Cecum.out.p_ctg.gfa.seq.fa.len.circular.fa.045 (ParkinsonLab/ChickenGIT_modeling): L-valine degradation I
Organism: an organism or community that the file does not name
3 reactions and 1 gene.

- NAD + CoA + 3-Oxo-2-methylpropanoate -> CO2 + NADH + Propionyl-CoA in the cytosol. 2-Methyl-3-oxopropanoate:NAD+ oxidoreductase (CoA-propanoylating) (EC 1.2.1.27), encoded by Cecum_out_p_ctg_gfa_seq_fa_len_circular__1159624_1158203.
- H2O + NAD + CoA + 3-Oxo-2-methylpropanoate -> H+ + NADH + Propionyl-CoA + H2CO3 in the cytosol. 3-Oxopropanoate:NAD+ oxidoreductase (decarboxylating, CoA-acetylating) (EC 1.2.1.27), encoded by Cecum_out_p_ctg_gfa_seq_fa_len_circular__1159624_1158203.
- NAD + CoA + (2S)-2-methyl-3-oxopropanoate -> CO2 + NADH + Propionyl-CoA in the cytosol. (S)-Methylmalonate semialdehyde:NAD+ oxidoreductase (CoA-propanoylating) (EC 1.2.1.27), encoded by Cecum_out_p_ctg_gfa_seq_fa_len_circular__1159624_1158203.